One subsystem of Dehalococcoides_ethenogenes_195_SEED_model (yw595/SEED), a genome-scale metabolic model of Dehalococcoides mccartyi 195: 8 reactions and 8 genes.
The model file names no subsystems; reactions are grouped by the subsystem or pathway that their identifiers have in BiGG, VMH, KEGG or MetaCyc, so a group may be only a fragment of its pathway.

- Pyruvate + TPP + H+ → CO2 + 2-Hydroxyethyl-ThPP in the cytosol. pyruvate:thiamin diphosphate acetaldehydetransferase (EC 1.2.4.1), encoded by peg.931 and peg.932.
- 2-Phospho-D-glycerate ⇌ H2O + Phosphoenolpyruvate in the cytosol. 2-Phospho-D-glycerate hydro-lyase (EC 4.2.1.11), encoded by peg.450.
- beta-D-Glucose 6-phosphate ⇌ D-fructose-6-phosphate in the cytosol. beta-D-Glucose 6-phosphate ketol-isomerase (EC 5.3.1.9), encoded by peg.889.
- ATP + CoA + Acetate + H+ ⇌ PPi + AMP + Acetyl-CoA in the cytosol. Acetate:CoA ligase (AMP-forming) (EC 6.2.1.1), encoded by peg.1111.
- Glucose-1-phosphate ⇌ D-glucose-6-phosphate in the cytosol. alpha-D-Glucose 1-phosphate 1,6-phosphomutase (EC 5.4.2.5), encoded by GAPFILLING.
- ATP + H+ + 3-Phosphoglycerate ⇌ ADP + 1,3-Bisphospho-D-glycerate in the cytosol. ATP:3-phospho-D-glycerate 1-phosphotransferase (EC 2.7.2.3), encoded by GAPFILLING.
- NADH + 1,3-Bisphospho-D-glycerate → NAD + Phosphate + Glyceraldehyde3-phosphate in the cytosol. D-Glyceraldehyde-3-phosphate:NAD+ oxidoreductase(phosphorylating) (EC 1.2.1.13), encoded by peg.447.
- Glyceraldehyde3-phosphate ⇌ Glycerone-phosphate in the cytosol. D-Glyceraldehyde-3-phosphate ketol-isomerase (EC 5.3.1.1), encoded by peg.843.

Subsystem: Glycolysis / Gluconeogenesis